# Cardiolipin Biosynthesis CL(i-13:0/17:0/i-20:0/i-20:0) (SMP0237360, PW239106)

Organism: Homo sapiens
Category: Metabolite Pathway / Metabolic

## Summary
Cardiolipin (CL) is an important component of the inner mitochondrial membrane where it constitutes about 20% of the total lipid composition. It is essential for the optimal function of numerous enzymes that are involved in mitochondrial energy metabolism (Wikipedia). Cardiolipin biosynthesis occurs mainly in the mitochondria, but there also exists an alternative synthesis route for CDP-diacylglycerol that takes place in the endoplasmic reticulum. This second route may supplement this pathway. All membrane-localized enzymes are coloured dark green in the image. First, dihydroxyacetone phosphate (or glycerone phosphate) from glycolysis is used by the cytosolic enzyme glycerol-3-phosphate dehydrogenase [NAD(+)] to synthesize sn-glycerol 3-phosphate. Second, the mitochondrial outer membrane enzyme glycerol-3-phosphate acyltransferase esterifies an acyl-group to the sn-1 position of sn-glycerol 3-phosphate to form 1-acyl-sn-glycerol 3-phosphate (lysophosphatidic acid or LPA). Third, the enzyme 1-acyl-sn-glycerol-3-phosphate acyltransferase converts LPA into phosphatidic acid (PA or 1,2-diacyl-sn-glycerol 3-phosphate) by esterifying an acyl-group to the sn-2 position of the glycerol backbone. PA is then transferred to the inner mitochondrial membrane to continue cardiolipin synthesis. Fourth, magnesium-dependent phosphatidate cytidylyltransferase catalyzes the conversion of PA into CDP-diacylglycerol. Fifth, CDP-diacylglycerol--glycerol-3-phosphate 3-phosphatidyltransferase synthesizes phosphatidylglycerophosphate (PGP). Sixth, phosphatidylglycerophosphatase and protein-tyrosine phosphatase dephosphorylates PGP to form phosphatidylglycerol (PG). Last, cardiolipin synthase catalyzes the synthesis of cardiolipin by transferring a phosphatidyl group from a second CDP-diacylglycerol to PG. It requires a divalent metal cation cofactor.

## Reactions among these elements
1. Dihydroxyacetone phosphate + NADH => Glycerol 3-phosphate + NAD; catalyst: Glycerol-3-phosphate dehydrogenase [NAD(+)], cytoplasmic (GPD1)
2. Isotridecanoyl-CoA + Glycerol 3-phosphate => Coenzyme A + LysoPA(i-13:0/0:0); catalyst: Glycerol-3-phosphate acyltransferase (GPAM)

## Proteins
Glycerol-3-phosphate dehydrogenase [NAD(+)], cytoplasmic (GPD1, P21695); 1-Acyl-sn-glycerol-3-phosphate acyltransferase epsilon (AGPAT5, Q9NUQ2); Phosphatidate cytidylyltransferase 2 (CDS2, O95674); CDP-diacylglycerol--glycerol-3-phosphate 3-phosphatidyltransferase, mitochondrial (PGS1, Q32NB8); Phosphatidylglycerophosphatase and protein-tyrosine phosphatase 1 (PTPMT1, Q8WUK0); Cardiolipin synthase (CRLS1, Q9UJA2); Glycerol-3-phosphate acyltransferase

## Genes in the diagram
GPAM

## Metabolites
CDP-DG(i-20:0/i-20:0); Coenzyme A; Cytidine monophosphate; Cytidine triphosphate; Dihydroxyacetone phosphate; Glycerol 3-phosphate; Heptadecanoyl-CoA; Hydrogen Ion; Isotridecanoyl-CoA; LysoPA(i-13:0/0:0); NAD; NADH; PG(16:0/16:0); Phosphate; Pyrophosphate; Water

## References
PMID 16678169, PMID 21173190, PMID 22409430, PMID 16460752, PMID 24549054, PMID 7772607, PMID 14702039, PMID 17974005